(00) Biomass- Composite reactions in an organism or community that the file does not name
Subsystem of Model Exported from COBRA Toolbox (Porthmeus/MeMoMe), a genome-scale metabolic model of an organism or community that the file does not name. It holds 8 reactions.

1. 1 gDW protein, based on bsu, simple (BIOMASS_PROTEIN)
   0.3882 L-Glutamate + 1.7587 Glycine + 1.2437 L-Alanine + 0.5021 L-Lysine + 0.3936 L-Aspartate + 0.3646 L-Arginine + 0.3881 L-Glutamine + 0.4421 L-Serine + 0.2218 L-Methionine + 0.0598 L-Tryptophan + 0.2421 L-Phenylalanine + 0.1725 L-Tyrosine + 0.1627 L-Cysteine + 0.741 L-Leucine + 0.1323 L-Histidine + 0.4147 L-Proline + 0.3936 L-Asparagine + 0.7785 L-Valine + 0.4588 L-Threonine + 0.4773 L-Isoleucine → 8.7362 H2O + 0.0848 H+ + protein 1g  (cytosol) Closed in the default model.

2. Biomass reaction from composite components (BIOMASS)
   60 H2O + 60 ATP + 0.5 protein 1g + 0.1 RNA 1 g + 0.05 DNA 1g + 0.05 1 gDW phosphatidylglycerol + 0.25 1 gDW peptidoglycan → 60 ADP + 60 Phosphate + 60 H+ + Biomass  (cytosol)

3. 1 gDW protein, based on bsu, tRNA (BIOMASS_PROTEIN_TRNA)
   20.4724 H2O + 19.4724 GTP + 1.2437 Charged-ALA-tRNAs + 0.3646 Charged-ARG-tRNAs + 0.3936 Charged-ASN-tRNAs + 0.1627 Charged-CYS-tRNAs + 0.3881 Charged-GLN-tRNAs + 0.3882 Charged-GLT-tRNAs + 1.7587 Charged-GLY-tRNAs + 0.1323 Charged-HIS-tRNAs + 0.4773 Charged-ILE-tRNAs + 0.741 Charged-LEU-tRNAs + 0.5021 Charged-LYS-tRNAs + 0.2218 Charged-MET-tRNAs + 0.2421 Charged-PHE-tRNAs + 0.4147 Charged-PRO-tRNAs + 0.4421 Charged-SER-tRNAs + 0.4588 Charged-THR-tRNAs + 0.0598 Charged-TRP-tRNAs + 0.1725 Charged-TYR-tRNAs + 0.7785 Charged-VAL-tRNAs + 0.3936 L-Aspartyl-tRNA(Asp) → 19.4724 Phosphate + 19.4724 GDP + 29.2934 H+ + protein 1g + 1.2437 ALA-tRNAs + 0.3646 ARG-tRNAs + 0.3936 ASN-tRNAs + 0.1627 CYS-tRNAs + 0.3881 GLN-tRNAs + 0.3882 GLT-tRNAs + 1.7587 GLY-tRNAs + 0.1323 HIS-tRNAs + 0.4773 ILE-tRNAs + 0.741 LEU-tRNAs + 0.5021 LYS-tRNAs + 0.2218 MET-tRNAs + 0.2421 PHE-tRNAs + 0.4147 PRO-tRNAs + 0.4421 SER-tRNAs + 0.4588 THR-tRNAs + 0.0598 TRP-tRNAs + 0.1725 TYR-tRNAs + 0.7785 VAL-tRNAs + 0.3936 tRNA(Asp)  (cytosol)

4. Biomass: 1 gDW RNA, RNA polymerase (BIOMASS_RNA)
   H2O + 0.7941 ATP + 0.6457 GTP + 0.694 CTP + 0.9336 UTP + 3.0674 H+ → 3.0674 PPi + RNA 1 g  (cytosol)

5. Biomass: 1 gDW DNA, DNA polymerase (BIOMASS_DNA)
   H2O + 3.179 H+ + 0.9753 dATP + 0.6142 dGTP + 0.6142 dCTP + 0.9753 TTP → 3.179 PPi + DNA 1g  (cytosol)

6. Biomass: 1 gDW peptidoglycan (BIOMASS_PEPTIDOGLYCAN)
   4 H+ + Undecaprenyl-diphospho-N-acetylmuramoyl--N-acetylglucosamine-L-ala-D-glu-meso-2-6-diaminopimeloyl-D-ala-D-ala → 1.92024 1 gDW peptidoglycan  (cytosol)

7. Biomass: phosphatidylglycerol composite (BIOMASS_PG)
   Phosphatidylglycerol dihexadecanoyl → phosphatidylglycerol  (cytosol)

8. Biomass: 1 gDW phosphoglycerol (BIOMASS_PLIPIDS)
   H+ + phosphatidylglycerol → 0.72197 1 gDW phosphatidylglycerol  (cytosol)